4-deoxy-L-threo-hex-4-enopyranuronate degradation in an organism or community that the file does not name
Subsystem of C_symbiosum (DriesClose/Validation-PaRMMoSaHN), a genome-scale metabolic model of an organism or community that the file does not name. It holds 4 reactions and 7 genes.

1. 2-dehydro-3-deoxy-D-galactonate-6-phosphate D-glyceraldehyde-3-phosphate-lyase (pyruvate-forming), EC 4.1.2.55, 4.1.2.14
   2-Dehydro-3-deoxy-D-galactonate 6-phosphate <-> Pyruvate + Glyceraldehyde3-phosphate  (cytosol)
   Genes: NOEMGP_12775

2. 2-dehydro-3-deoxy-D-gluconate-6-phosphate D-glyceraldehyde-3-phosphate-lyase, EC 4.1.2.55, 4.1.2.14
   2-Keto-3-deoxy-6-phosphogluconate <-> Pyruvate + Glyceraldehyde3-phosphate  (cytosol)
   Genes: NOEMGP_12775

3. D-4-Hydroxy-2-oxoglutarate glyoxylate-lyase, EC 4.1.1.112, 4.1.1.3, 7.2.4.2
   (2R)-2-hydroxy-4-oxopentanedioate <-> Pyruvate + Glyoxalate  (cytosol)
   Genes: NOEMGP_03750 and (NOEMGP_03755 or NOEMGP_09870 or NOEMGP_18310)

4. 2-Dehydro-3-deoxy-D-gluconate:NAD+ 5-oxidoreductase, EC 1.1.1.125
   NAD + 2-keto-3-deoxygluconate <-> H+ + NADH + 2,5-Diketo-3-deoxy-D-gluconate  (cytosol)
   Genes: NOEMGP_12780 or NOEMGP_14435